One subsystem of Path2Models BMID000000140216, a genome-scale metabolic model of Staphylococcus aureus (strain bovine RF122 / ET3-1): 18 reactions and 27 genes.
The model assigns no subsystems; reactions are grouped by the KEGG pathway of their KEGG reaction, so a group may be only a fragment of its pathway. Arrows are two-way because the pipeline did not curate directions.

reaction | equation | compartment | EC | gene rule | PMID
ATP:L-aspartate 4-phosphotransferase | ATP + L-aspartate(1-) ⇌ 4-phosphonato-L-aspartic acid(2-) + ADP | intracellular | 2.7.2.4 | SAB1185c or SAB1248 or MetaCyc_GJVS_1207_MONOMER or MetaCyc_GJVS_1270_MONOMER | -
L-Aspartate-4-semialdehyde:NADP+ oxidoreductase (phosphorylating) | H(+) + 4-phosphonato-L-aspartic acid(2-) + NADPH ⇌ L-aspartate 4-semialdehyde + NADP(+) + phosphate | intracellular | 1.2.1.11 | SAB1249 or MetaCyc_GJVS_1271_MONOMER | -
L-Homoserine:NAD+ oxidoreductase | H(+) + NADH(2-) + L-aspartate 4-semialdehyde ⇌ L-homoserine zwitterion + NAD(+) | intracellular | 1.1.1.3 | SAB1186 | -
L-homoserine:NADP+ oxidoreductase | H(+) + L-aspartate 4-semialdehyde + NADPH ⇌ L-homoserine zwitterion + NADP(+) | intracellular | 1.1.1.3 | SAB1186 or MetaCyc_GJVS_1208_MONOMER or MetaCyc_GJVS_2548_MONOMER | -
2,3,4,5-Tetrahydrodipicolinate:NADP+ oxidoreductase | H(+) + NADPH + (S)-2,3-dihydrodipicolinate ⇌ (S)-2,3,4,5-tetrahydrodipicolinate(2-) + NADP(+) | intracellular | 1.3.1.26 | SAB1251 | -
LysW-gamma-L-alpha-aminoadipate 6-semialdehyde:NADP+ 6-oxidoreductase (phosphorylating) | H(+) + LysW-gamma-L-alpha-aminoadipyl 6-phosphate + NADPH ⇌ 2 H(+) + LysW-gamma-L-alpha-aminoadipate 6-semialdehyde + NADP(+) + phosphate | intracellular | 1.2.1.- | SAB0924c | -
2,3,4,5-Tetrahydrodipicolinate:NAD+ oxidoreductase | H(+) + NADH(2-) + (S)-2,3-dihydrodipicolinate ⇌ (S)-2,3,4,5-tetrahydrodipicolinate(2-) + NAD(+) | intracellular | 1.3.1.26 | SAB1251 | -
Acetyl-CoA:L-2,3,4,5-tetrahydrodipicolinate N2-acetyltransferase | H2O + acetyl-CoA(4-) + (S)-2,3,4,5-tetrahydrodipicolinate(2-) ⇌ CoA + (S)-2-acetamido-6-oxopimelate(2-) | intracellular | 2.3.1.89 | SAB1252 | -
R04467 | (S)-2-acetamido-6-oxopimelate(2-) + L-glutamate ⇌ N-acetyl-LL-2,6-diaminopimelate(1-) + 2-oxoglutarate | intracellular | 2.6.1.- | SAB0917c | -
N-Succinyl-L-2,6-diaminoheptanedioate:2-oxoglutarate amino-transferase | L-2-succinylamino-6-oxoheptanedioate(3-) + L-glutamate ⇌ N-(3-carboxylatopropionyl)-LL-2,6-diaminopimelate(2-) + 2-oxoglutarate | intracellular | 2.6.1.17 | MetaCyc_GJVS_844_MONOMER | -
N-Succinyl-LL-2,6-diaminoheptanedioate amidohydrolase | succinate(2-) + (2S,6S)-2,6-diaminopimelic acid dizwitterion ⇌ N-(3-carboxylatopropionyl)-LL-2,6-diaminopimelate(2-) + H2O | intracellular | 3.5.1.18 | SAB1611c or SAB1877 or MetaCyc_GJVS_1936_MONOMER | -
R04336 | H(+) + H2O + (S)-2,3,4,5-tetrahydrodipicolinate(2-) ⇌ (S)-2-amino-6-oxopimelate | intracellular | 3.5.99.- | - | -
L-aspartate-4-semialdehyde hydro-lyase [adding pyruvate and cyclizing; (2S,4S)-4-hydroxy-2,3,4,5-tetrahydrodipicolinate-forming] | pyruvate + L-aspartate 4-semialdehyde ⇌ H(+) + H2O + (4S)-4-hydroxy-2,3,4,5-tetrahydro-(2S)-dipicolinate | intracellular | 4.3.3.-, 4.3.3.7 | SAB1250 or MetaCyc_GJVS_1272_MONOMER | -
UDP-N-acetylmuramoyl-L-alanyl-D-glutamyl-meso-2,6-diaminoheptanedioate:D-alanyl-D-alanine ligase(ADP-forming) | H(+) + UDP-N-acetylmuramoyl-L-alanyl-D-glutamyl-6-carboxy-L-lysyl-D-alanyl-D-alanine + ADP + phosphate ⇌ UDP-N-acetylmuramoyl-L-alanyl-D-gamma-glutamyl-meso-2,6-diaminoheptanedioate(4-) + ATP + D-alanyl-D-alanine | intracellular | 6.3.2.10, 6.3.2.15 | SAB1966c or MetaCyc_GJVS_2031_MONOMER | -
UDP-N-acetylmuramoyl-L-alanyl-D-glutamate:(L)-meso-2,6-diaminoheptanedioate gamma-ligase (ADP-forming) | H(+) + UDP-N-acetylmuramoyl-L-alanyl-D-gamma-glutamyl-meso-2,6-diaminoheptanedioate(4-) + ADP + phosphate ⇌ ATP + meso-2,6-diaminopimelic acid dizwitterion + UDP-N-acetylmuramoyl-L-alanyl-D-glutamate(4-) | intracellular | 6.3.2.13 | MetaCyc_GJVS_904_MONOMER | -
meso-2,6-diaminoheptanedioate carboxy-lyase (L-lysine-forming) | H(+) + meso-2,6-diaminopimelic acid dizwitterion ⇌ CO(2) + L-lysinium(1+) | intracellular | 4.1.1.20 | SAB0062 or SAB1255 or MetaCyc_GJVS_64_MONOMER or MetaCyc_GJVS_1277_MONOMER | -
LL-2,6-Diaminoheptanedioate 2-epimerase | (2S,6S)-2,6-diaminopimelic acid dizwitterion ⇌ meso-2,6-diaminopimelic acid dizwitterion | intracellular | 5.1.1.7 | - | -
2-Hydroxybutane-1,2,4-tricarboxylate hydro-lyase | H2O + but-1-ene-1,2,4-tricarboxylate ⇌ (2R)-homocitrate | intracellular | 4.2.1.114, 4.2.1.36, 4.2.1.79 | SAB1207 | -

Genes: SAB1185c, SAB1248, MetaCyc_GJVS_1207_MONOMER, MetaCyc_GJVS_1270_MONOMER, SAB1249, MetaCyc_GJVS_1271_MONOMER, SAB1186, MetaCyc_GJVS_1208_MONOMER, MetaCyc_GJVS_2548_MONOMER, SAB1966c, MetaCyc_GJVS_2031_MONOMER, SAB1250, MetaCyc_GJVS_1272_MONOMER, SAB1251, SAB1252, SAB0917c, SAB1611c, SAB1877, MetaCyc_GJVS_1936_MONOMER, SAB0062, SAB1255, MetaCyc_GJVS_64_MONOMER, MetaCyc_GJVS_1277_MONOMER, SAB1207, SAB0924c, MetaCyc_GJVS_844_MONOMER, MetaCyc_GJVS_904_MONOMER

Subsystem: Lysine biosynthesis